Lactobacillus sp. UMNPBX6 (Tjmoutinho/Lactobacillus): genome-scale metabolic model of Lactobacillus sp. UMNPBX6
File 2042041.3.xml in the GitHub repository Tjmoutinho/Lactobacillus.

The model has 912 reactions, 1007 metabolites and 423 genes. Metabolites by compartment: cytosol 922, extracellular 85.
The model file names no subsystems; reactions are grouped by the subsystem or pathway that their identifiers have in BiGG, VMH, KEGG or MetaCyc, so a group may be only a fragment of its pathway.

Subsystems (reactions, genes):
- Reactions with no subsystem: 264, 189
- Transport: 89, 56
- Exchange and demand reactions: 86, 0
- Purine metabolism: 38, 32
- Pyrimidine metabolism: 36, 36
- Porphyrin and chlorophyll metabolism: 24, 1
- Fatty acid biosynthesis: 18, 4
- Glycolysis / Gluconeogenesis: 17, 22
- Glycine, serine and threonine metabolism: 15, 15
- Pentose phosphate pathway: 14, 14
- Amino sugar and nucleotide sugar metabolism: 13, 10
- Galactose metabolism: 12, 14
- Arginine and proline metabolism: 10, 6
- Starch and sucrose metabolism: 9, 9
- Pantothenate and CoA biosynthesis: 9, 4
- Glycerophospholipid metabolism: 9, 9
- Pyruvate metabolism: 9, 9
- Terpenoid backbone biosynthesis: 9, 8
- One carbon pool by folate: 8, 6
- Peptidoglycan biosynthesis: 7, 4
- Alanine, aspartate and glutamate metabolism: 7, 6
- Lysine biosynthesis: 7, 4
- Fructose and mannose metabolism: 7, 7
- Naphthalene degradation: 7, 4
- Ubiquinone and other terpenoid-quinone biosynthesis: 7, 1
- Nicotinate and nicotinamide metabolism: 7, 6
- Propanoate metabolism: 6, 10
- Cysteine and methionine metabolism: 6, 8
- Vitamin B6 metabolism: 6, 4
- Fatty acid elongation: 6, 1
- Anthocyanin biosynthesis: 6, 1
- Pentose and glucuronate interconversions: 6, 6
- Thiamine metabolism: 6, 5
- Streptomycin biosynthesis: 5, 6
- Tryptophan metabolism: 5, 2
- Glyoxylate and dicarboxylate metabolism: 5, 4
- Primary bile acid biosynthesis: 4, 2
- Atrazine degradation: 4, 3
- Retinol metabolism: 4, 4
- Valine, leucine and isoleucine degradation: 4, 3
- Tyrosine metabolism: 4, 5
- Sphingolipid metabolism: 3, 2
- Geraniol degradation: 3, 1
- Histidine metabolism: 3, 3
- Chloroalkane and chloroalkene degradation: 3, 4
- Drug metabolism - cytochrome P450: 3, 3
- Glutathione metabolism: 3, 3
- D-Glutamine and D-glutamate metabolism: 3, 3
- Limonene and pinene degradation: 2, 1
- Methane metabolism: 2, 4
- Ascorbate and aldarate metabolism: 2, 2
- Taurine and hypotaurine metabolism: 2, 5
- Phenylalanine metabolism: 2, 2
- Fatty Acid Degradation: 2, 4
- Steroid biosynthesis: 2, 1
- Riboflavin metabolism: 2, 1
- Carbon fixation in photosynthetic organisms: 2, 2
- Ether lipid metabolism: 2, 1
- Polycyclic aromatic hydrocarbon degradation: 2, 1
- Lysine degradation: 2, 1
- D-Alanine metabolism: 2, 2
- Carotenoid biosynthesis: 2, 2
- Glycerolipid metabolism: 2, 4
- Glycosphingolipid biosynthesis - ganglio series: 2, 2
- Benzoate degradation: 2, 2
- Folate biosynthesis: 2, 1
- superpathway of chorismate metabolism: 2, 0
- S-adenosyl-L-methionine cycle I: 1, 1
- (aminomethyl)phosphonate degradation: 1, 1
- beta-Alanine metabolism: 1, 1
- Phosphonate and phosphinate metabolism: 1, 1
- pyruvate fermentation to opines: 1, 2
- L-proline biosynthesis II (from arginine): 1, 1
- poly(ribitol phosphate) wall teichoic acid biosynthesis I (B. subtilis): 1, 1
- fructan biosynthesis: 1, 1
- glycerol degradation I: 1, 1
- citrate lyase activation: 1, 1
- Clavulanic acid biosynthesis: 1, 1
- Synthesis and degradation of ketone bodies: 1, 1
- succinoglycan biosynthesis: 1, 1
- Flavone and flavonol biosynthesis: 1, 1
- Butanoate metabolism: 1, 1
- rubber biosynthesis: 1, 1
- Nitrogen metabolism: 1, 1
- sophoraflavanone G biosynthesis: 1, 1
- heterolactic fermentation: 1, 1
- ATP biosynthesis: 1, 6
- Citrate cycle (TCA cycle): 1, 1
- Lipopolysaccharide biosynthesis: 1, 1
- superpathway of methylglyoxal degradation: 1, 1
- dibenzothiophene desulfurization: 1, 1
- lactose degradation II: 1, 1
- Cyanoamino acid metabolism: 1, 1
- Metabolism of xenobiotics by cytochrome P450: 1, 3
- vicianin bioactivation: 1, 1
- L-lysine biosynthesis V: 1, 1
- Drug metabolism - other enzymes: 1, 1
- C5-Branched dibasic acid metabolism: 1, 1
- sedoheptulose bisphosphate bypass: 1, 3
- pentose phosphate pathway (oxidative branch) I: 1, 1
- 2'-deoxymugineic acid phytosiderophore biosynthesis: 1, 2
- superpathway of pentose and pentitol degradation: 1, 2
- L-isoleucine degradation I: 1, 0
- enterobacterial common antigen biosynthesis: 1, 0
- L-leucine degradation I: 1, 0

Biomass reaction GramPositiveBiomass auto biomass: 41.2914 ATP + 0.00793966 NAD + 0.00793966 NADP + 0.00793966 CoA + 0.00793966 FAD + 0.00793966 Pyridoxal phosphate + 0.00793966 S-Adenosyl-L-methionine + 0.261005 L-Glutamate + 0.00793966 Heme + 0.00793966 Mn2+ + 0.409331 Glycine + 0.00793966 Zn2+ + 0.267561 L-Alanine + 0.0424026 GTP + 0.323695 L-Lysine + 0.148326 L-Aspartate + 0.00793966 GSH + 0.00793966 Sulfate + 0.193398 L-Arginine + 0.0261242 CTP + 0.261005 L-Glutamine + 0.216753 L-Serine + 0.00793966 TPP + 0.00793966 Cu2+ + 0.113498 L-Methionine + 0.0282247 UTP + 0.00793966 Ca2+ + 0.0544956 L-Tryptophan + 0.176189 L-Phenylalanine + 41.257 H+ + 0.11104 L-Tyrosine + 0.056954 L-Cysteine + 0.00793966 Tetrahydrofolate + 0.00793966 Cl- + 0.34746 L-Leucine + 0.0170858 dATP + 0.00793966 Putrescine + 0.0819482 L-Histidine + 0.161028 L-Proline + 0.148326 L-Asparagine + 0.00793966 Co2+ + 0.307716 L-Valine + 0.186842 L-Threonine + 0.00793966 Calomide + 0.00793966 10-Formyltetrahydrofolate + 0.00793966 K+ + 0.00793966 Riboflavin + 0.00979135 dGTP + 0.00793966 Mg + 0.00793966 Spermidine + 0.270429 L-Isoleucine + 0.00793966 5-Methyltetrahydrofolate + 0.00979135 dCTP + 0.0170858 TTP + 0.00793966 Siroheme + 0.00180606 Bactoprenyl diphosphate + 0.00793966 Fe2+ + 0.00793966 fe3 + 0.00180606 tcam + 0.00793966 ACP + 0.00793966 2-Demethylmenaquinone 8 + 0.00793966 Menaquinone 8 + 0.00858713 phosphatidylethanolamine dioctadecanoyl + 0.00858713 Phosphatidylglycerol dioctadecanoyl + 0.00793966 Ubiquinone-8 + 0.00180606 Peptidoglycan polymer (n subunits) + 0.00180606 glycerol teichoic acid (n=45), linked, unsubstituted + 0.00180606 glycerol teichoic acid (n=45), linked, D-ala substituted + 0.00180606 glycerol teichoic acid (n=45), linked, glucose substituted + 0.00858713 Diisoheptadecanoylphosphatidylethanolamine + 0.00858713 Dianteisoheptadecanoylphosphatidylethanolamine + 0.00858713 Diisoheptadecanoylphosphatidylglycerol + 0.00858713 Dianteisoheptadecanoylphosphatidylglycerol + 0.00180606 Stearoyllipoteichoic acid (n=24), linked, unsubstituted + 0.00180606 Isoheptadecanoyllipoteichoic acid (n=24), linked, unsubstituted + 0.00180606 Anteisoheptadecanoyllipoteichoic acid (n=24), linked, unsubstituted + 0.00180606 Stearoyllipoteichoic acid (n=24), linked, glucose substituted + 0.00180606 Isoheptadecanoyllipoteichoic acid (n=24), linked, glucose substituted + 0.00180606 Anteisoheptadecanoyllipoteichoic acid (n=24), linked, glucose substituted + 0.00180606 Stearoyllipoteichoic acid (n=24), linked, N-acetyl-D-glucosamine + 0.00180606 Isoheptadecanoyllipoteichoic acid (n=24), linked, N-acetyl-D-glucosamine + 0.00180606 Anteisoheptadecanoyllipoteichoic acid (n=24), linked, N-acetyl-D-glucosamine + 0.00180606 Stearoyllipoteichoic acid (n=24), linked, D-alanine substituted + 0.00180606 Isoheptadecanoyllipoteichoic acid (n=24), linked, D-alanine substituted + 0.00180606 Anteisoheptadecanoyllipoteichoic acid (n=24), linked, D-alanine substituted + 0.00858713 Stearoylcardiolipin (B. subtilis) + 0.00858713 Isoheptadecanoylcardiolipin (B. subtilis) + 0.00858713 Anteisoheptadecanoylcardiolipin (B. subtilis) + Protein biosynthesis + DNA replication + RNA transcription => 45.354 H2O + 41.257 ADP + 41.2491 Phosphate + 0.184901 PPi + 0.00793966 Dimethylbenzimidazole + 0.00793966 Cobinamide + Biomass + 0.00793966 apo-ACP + 0.00722423 Peptidoglycan polymer (n-1 subunits)